BPE_RA9 (Devlin-Moyer/macaw): L-proline biosynthesis II (from arginine)
Organism: an organism or community that the file does not name
3 reactions and 4 genes.

reaction | equation | compartment | EC | gene rule | PMID
ornithine aminotransferase;ornithine delta-aminotransferase;ornithine-delta-aminotransferase;ornithine delta-transaminase | 2-oxoglutarate + L-ornithine <-> L-glutamate + L-glutamate-5-semialdehyde | system | 2.6.1.13 | BP0539 or BP3539 | -
pyrroline-5-carboxylate reductase;PCA reductase | (S)-1-pyrroline-5-carboxylate + NADH-P-OR-NOP + 2 H+ -> NAD(P)+ + L-proline | system | 1.5.1.2 | BP1280 | -
ornithine carbamoyltransferase;ornithine carbamoyltransferase, catabolic;L-ornithine carbamoyltransferase | carbamoyl phosphate + L-ornithine <-> L-citrulline + H+ + phosphate | system | 2.1.3.3 | BP3538 | -

Genes: BP0539, BP3539, BP1280, BP3538